One subsystem of Pseudomonas putida KT2440 (brsynth/rptools), a genome-scale metabolic model of Pseudomonas putida KT2440: 7 reactions and 8 genes.

1. R86D6FB41, EC 4.1.99.12
   D-ribulose 5-phosphate => H(+) + 2-hydroxy-3-oxobutyl phosphate + formate  (cytoplasm)
   Genes: Q88GB1_PSEPK or Q88QH7_PSEPK or RIBB_PSEPK
   KEGG R07281; MetaNetX MNXR97178

2. R8AFA63BD, EC 2.5.1.78, 2.5.1.9
   2-hydroxy-3-oxobutyl phosphate + 5-amino-6-(D-ribitylamino)uracil => H(+) + 6,7-dimethyl-8-(1-D-ribityl)lumazine + 2 H2O + phosphate  (cytoplasm)
   Genes: RISB_PSEPK
   KEGG R04457; MetaNetX MNXR97501

3. RAFD42FFA, EC 2.5.1.9
   H(+) + 2 6,7-dimethyl-8-(1-D-ribityl)lumazine => riboflavin + 5-amino-6-(D-ribitylamino)uracil  (cytoplasm)
   Genes: Q88QH8_PSEPK
   Rhea 20772, 20773; KEGG R00066; MetaNetX MNXR103430

4. R6828AD40, EC 2.7.1.26
   riboflavin + ATP => H(+) + FMN + ADP  (cytoplasm)
   Genes: Q88Q93_PSEPK
   Rhea 14357, 14358; KEGG R00549; MetaNetX MNXR103429

5. RBB942DF5, EC 2.7.7.2
   H(+) + FMN + ATP => diphosphate + FAD  (cytoplasm)
   Genes: Q88Q93_PSEPK
   Rhea 17237, 17238; KEGG R00161; MetaNetX MNXR95501

6. RA50435, EC 1.1.1.193
   H(+) + 5-amino-6-(5-phospho-D-ribosylamino)uracil + NADPH => 5-amino-6-(5-phospho-D-ribitylamino)uracil + NADP(+)  (cytoplasm)
   Genes: Q88QH9_PSEPK
   Rhea 17845, 17846; KEGG R03458; MetaNetX MNXR95898

7. R304892D8, EC 3.1.3.-, 3.1.3.104
   5-amino-6-(5-phospho-D-ribitylamino)uracil + H2O => 5-amino-6-(D-ribitylamino)uracil + phosphate  (cytoplasm)
   Genes: ACEK_PSEPK
   Rhea 25197, 25198; KEGG R07280; MetaNetX MNXR96145

Genes: ACEK_PSEPK, Q88Q93_PSEPK, Q88GB1_PSEPK, Q88QH7_PSEPK, RIBB_PSEPK, RISB_PSEPK, Q88QH9_PSEPK, Q88QH8_PSEPK

Subsystem: seed:Riboflavin, FMN and FAD metabolism/FMN to FAD